starch biosynthesis in an organism or community that the file does not name
Subsystem of azospira_genomic (mishakula-group/community_sampling), a genome-scale metabolic model of an organism or community that the file does not name. It holds 9 reactions and 2 genes.
The model file names no subsystems; reactions are grouped by the subsystem or pathway that their identifiers have in BiGG, VMH, KEGG or MetaCyc, so a group may be only a fragment of its pathway.

1. alpha-D-Glucose 1-phosphate 1,6-phosphomutase, EC 5.4.2.2, 2.7.5.1
   Glucose-1-phosphate0 [oryzae_c] + 0.01 oryzae_PGMT_oryzae_c upper bound [fraction_reaction] <=> D-glucose-6-phosphate0 [oryzae_c] + 0.01 oryzae_PGMT_oryzae_c lower bound [fraction_reaction]
   Genes: oryzae_NC_016616_1_3582786_3584171

2. D-glucose-6-phosphate aldose-ketose-isomerase, EC 5.3.1.9
   D-glucose-6-phosphate0 [oryzae_c] + 0.01 oryzae_rxn00558_oryzae_c0_oryzae_c upper bound [fraction_reaction] <=> D-fructose-6-phosphate0 [oryzae_c] + 0.01 oryzae_rxn00558_oryzae_c0_oryzae_c lower bound [fraction_reaction]
   Genes: oryzae_NC_016616_1_1297474_1299084

3. beta-D-Glucose 6-phosphate ketol-isomerase, EC 5.3.1.9
   beta-D-Glucose 6-phosphate0 [oryzae_c] + 0.01 oryzae_rxn02380_oryzae_c0_oryzae_c upper bound [fraction_reaction] <=> D-fructose-6-phosphate0 [oryzae_c] + 0.01 oryzae_rxn02380_oryzae_c0_oryzae_c lower bound [fraction_reaction]
   Genes: oryzae_NC_016616_1_1297474_1299084

4. alpha-D-Glucose 6-phosphate ketol-isomerase, EC 5.3.1.9
   D-glucose-6-phosphate0 [oryzae_c] + 0.01 oryzae_rxn01977_oryzae_c0_oryzae_c upper bound [fraction_reaction] <=> beta-D-Glucose 6-phosphate0 [oryzae_c] + 0.01 oryzae_rxn01977_oryzae_c0_oryzae_c lower bound [fraction_reaction]
   Genes: oryzae_NC_016616_1_1297474_1299084

5. alpha-D-glucose 1,6-phosphomutase, EC 5.4.2.2, 2.7.5.1
   Glucose-1-phosphate0 [oryzae_c] + 0.01 oryzae_rxn12204_oryzae_c0_oryzae_c upper bound [fraction_reaction] <=> beta-D-Glucose 6-phosphate0 [oryzae_c] + 0.01 oryzae_rxn12204_oryzae_c0_oryzae_c lower bound [fraction_reaction]
   Genes: oryzae_NC_016616_1_3582786_3584171

6. D-Ribose 1,5-phosphomutase, EC 5.4.2.2, 2.7.5.1
   Ribose 1-phosphate0 [oryzae_c] + 0.01 oryzae_rxn00778_oryzae_c0_oryzae_c upper bound [fraction_reaction] <=> ribose-5-phosphate0 [oryzae_c] + 0.01 oryzae_rxn00778_oryzae_c0_oryzae_c lower bound [fraction_reaction]
   Genes: oryzae_NC_016616_1_3582786_3584171

7. alpha-D-Hexose 1-phosphate 1,6-phosphomutase, EC 5.4.2.2, 2.7.5.1
   alpha-D-Hexose 1-phosphate0 [oryzae_c] + 0.01 oryzae_rxn02379_oryzae_c0_oryzae_c upper bound [fraction_reaction] <=> alpha-D-Hexose 6-phosphate0 [oryzae_c] + 0.01 oryzae_rxn02379_oryzae_c0_oryzae_c lower bound [fraction_reaction]
   Genes: oryzae_NC_016616_1_3582786_3584171

8. D-Ribose 1,5-phosphomutase, EC 5.4.2.2, 2.7.5.1
   Ribose 1-phosphate0 [oryzae_c] + 0.01 oryzae_rxn15115_oryzae_c0_oryzae_c upper bound [fraction_reaction] <=> alpha-D-Ribose 5-phosphate0 [oryzae_c] + 0.01 oryzae_rxn15115_oryzae_c0_oryzae_c lower bound [fraction_reaction]
   Genes: oryzae_NC_016616_1_3582786_3584171

9. alpha-D-Glucose 6-phosphate ketol-isomerase, EC 5.3.1.9
   alpha-D-Glucose 6-phosphate0 [oryzae_c] + 0.01 oryzae_rxn15364_oryzae_c0_oryzae_c upper bound [fraction_reaction] <=> beta-D-Fructose 6-phosphate0 [oryzae_c] + 0.01 oryzae_rxn15364_oryzae_c0_oryzae_c lower bound [fraction_reaction]
   Genes: oryzae_NC_016616_1_1297474_1299084

Genes: oryzae_NC_016616_1_1297474_1299084, oryzae_NC_016616_1_3582786_3584171